AGORA 1.03 Clostridium hathewayi 12489931: Cholesterol metabolism
Organism: Clostridium hathewayi 12489931
4 reactions and 3 genes.

1. Dimethylallyltranstransferase, EC 2.5.1.1
   Dimethylallyl diphosphate + Isopentenyl diphosphate → Geranyl diphosphate + Diphosphate  (cytosol)
   Genes: g.32467.CDS.1545

2. Geranyltranstransferase, EC 2.5.1.10
   Geranyl diphosphate + Isopentenyl diphosphate → Farnesyl diphosphate + Diphosphate  (cytosol)
   Genes: g.32467.CDS.1545

3. Farnesyltranstransferase, EC 2.5.1.29
   Farnesyl diphosphate + Isopentenyl diphosphate → 2-trans,6-trans,10-trans-geranylgeranyl diphosphate(3-) + Diphosphate  (cytosol)
   Genes: g.32467.CDS.4523

4. (S)-2,3-epoxysqualene synthase
   lanosterol → (S)-2,3-epoxysqualene  (cytosol)
   Genes: g.32467.CDS.2157